Other glycan degradation - Bacillus velezensis TrigoCor1448
KEGG pathway bamt00511
Organism: Bacillus velezensis TrigoCor1448 (Prokaryotes > Bacteria > Bacilli > Bacillus)
The steps and any description are KEGG's general ones. This genome's genes are matched to them by orthology.
Class: Metabolism > Glycan biosynthesis and metabolism

Genes
  AJ82_18575: beta-N-acetylglucosaminidase [K23989; EC 3.2.1.96]
  AJ82_10990: glycosyl hydrolase [K01201; EC 3.2.1.45]
